One subsystem of Mus musculus (SchroederLabWSU/ecMMU1868-TPS), a genome-scale metabolic model of Mus musculus: 1091 reactions and 60 genes (part 2 of 5).

reaction | equation | compartment | EC | gene rule | PMID
Very-Long-Chain (3R)-3-Hydroxyacyl Coenzyme A Dehydratase | 3(S)-Hydroxy-9-Cis-Eicosenoyl Coenzyme A => Trans,Cis-2,9-Eicosadienoyl Coenzyme A + H2O | cytoplasm | - | Higd2a | -
Very-Long-Chain (3R)-3-Hydroxyacyl Coenzyme A Dehydratase | 3(S)-Hydroxy-9-Cis-Eicosenoyl Coenzyme A => Trans,Cis-2,9-Eicosadienoyl Coenzyme A + H2O | cytoplasm | - | Hacd1 | -
Very-Long-Chain (3R)-3-Hydroxyacyl Coenzyme A Dehydratase | 3(S)-Hydroxy-9-Cis-Eicosenoyl Coenzyme A => Trans,Cis-2,9-Eicosadienoyl Coenzyme A + H2O | cytoplasm | - | Hacd4 | -
Very-Long-Chain (3R)-3-Hydroxyacyl Coenzyme A Dehydratase | 3(S)-Hydroxy-9-Cis-Eicosenoyl Coenzyme A => Trans,Cis-2,9-Eicosadienoyl Coenzyme A + H2O | cytoplasm | - | Hacd2 | -
Very-Long-Chain 3-Oxoacyl Coenzyme A Synthase | 7Z-Octadecenoyl Coenzyme A + H+ + Malonyl Coenzyme A => 3-Oxo-9-Cis-Eicosenoyl Coenzyme A + CO2 + CoA | cytoplasm | - | Elovl1 | -
Very-Long-Chain 3-Oxoacyl Coenzyme A Synthase | 7Z-Octadecenoyl Coenzyme A + H+ + Malonyl Coenzyme A => 3-Oxo-9-Cis-Eicosenoyl Coenzyme A + CO2 + CoA | cytoplasm | - | Elovl4 | -
Very-Long-Chain 3-Oxoacyl Coenzyme A Synthase | 7Z-Octadecenoyl Coenzyme A + H+ + Malonyl Coenzyme A => 3-Oxo-9-Cis-Eicosenoyl Coenzyme A + CO2 + CoA | cytoplasm | - | Elovl3 | -
Very-Long-Chain 3-Oxoacyl Coenzyme A Synthase | 7Z-Octadecenoyl Coenzyme A + H+ + Malonyl Coenzyme A => 3-Oxo-9-Cis-Eicosenoyl Coenzyme A + CO2 + CoA | cytoplasm | - | Elovl7 | -
Very-Long-Chain 3-Oxoacyl Coenzyme A Synthase | 7Z-Octadecenoyl Coenzyme A + H+ + Malonyl Coenzyme A => 3-Oxo-9-Cis-Eicosenoyl Coenzyme A + CO2 + CoA | cytoplasm | - | Elovl6 | -
Very-Long-Chain 3-Oxoacyl Coenzyme A Synthase | 7Z-Octadecenoyl Coenzyme A + H+ + Malonyl Coenzyme A => 3-Oxo-9-Cis-Eicosenoyl Coenzyme A + CO2 + CoA | cytoplasm | - | Elovl2 | -
Stearoyl Coenzyme A 9-Desaturase | H+ + NADPH + Oxygen + Stearoyl Coenzyme A (N-C18:0 Coenzyme A) => 7Z-Octadecenoyl Coenzyme A + 2 H2O + NADP+ | cytoplasm | - | Gm8091 | -
RE0565 | H+ + Malonyl Coenzyme A + Stearoyl Coenzyme A (N-C18:0 Coenzyme A) => 3-Oxoeicosanoyl Coenzyme A + CO2 + CoA | cytoplasm | 2.3.1.199 | Elovl4 | -
RE0566 | 3-Oxoeicosanoyl Coenzyme A + H+ + NADPH => 3-Hydroxyeicosanoyl Coenzyme A + NADP+ | cytoplasm | - | - | -
RE0566 (reversible) | 3-Hydroxyeicosanoyl Coenzyme A + NADP+ => 3-Oxoeicosanoyl Coenzyme A + H+ + NADPH | cytoplasm | - | - | -
RE0567 | 3-Hydroxyeicosanoyl Coenzyme A => (2E)-Eicosenoyl Coenzyme A + H2O | cytoplasm | - | - | -
RE0567 (reversible) | (2E)-Eicosenoyl Coenzyme A + H2O => 3-Hydroxyeicosanoyl Coenzyme A | cytoplasm | - | - | -
RE0568 | (2E)-Eicosenoyl Coenzyme A + H+ + NADPH => Arachidoyl Coenzyme A + NADP+ | cytoplasm | - | Rpl14 | -
RE0568 (reversible) | Arachidoyl Coenzyme A + NADP+ => (2E)-Eicosenoyl Coenzyme A + H+ + NADPH | cytoplasm | - | Rpl14 | -
RE0569 | Arachidoyl Coenzyme A + H+ + Malonyl Coenzyme A => 3-Oxodocosanoyl Coenzyme A + CO2 + CoA | cytoplasm | - | Elovl4 | -
RE0570 | 3-Oxodocosanoyl Coenzyme A + H+ + NADPH => 3-Hydroxydocosanoyl Coenzyme A + NADP+ | cytoplasm | 1.1.1.330 | - | -
RE0570 (reversible) | 3-Hydroxydocosanoyl Coenzyme A + NADP+ => 3-Oxodocosanoyl Coenzyme A + H+ + NADPH | cytoplasm | 1.1.1.330 | - | -
RE0571 | 3-Hydroxydocosanoyl Coenzyme A => (2E)-Docosenoyl Coenzyme A + H2O | cytoplasm | 4.2.1.134 | - | -
Very-Long-Chain Enoyl Coenzyme A Reductase | (2E)-Docosenoyl Coenzyme A + H+ + NADPH => Docosanoyl Coenzyme A + NADP+ | cytoplasm | - | Tecr | -
Very-Long-Chain 3-Oxoacyl Coenzyme A Synthase | Docosanoyl Coenzyme A + H+ + Malonyl Coenzyme A => 3-Oxotetracosanoyl Coenzyme A + CO2 + CoA | cytoplasm | - | Elovl5 | -
RE0574 | 3-Oxotetracosanoyl Coenzyme A + H+ + NADPH => 3-Hydroxytetracosanoyl Coenzyme A + NADP+ | cytoplasm | 1.1.1.330 | - | -
RE0574 (reversible) | 3-Hydroxytetracosanoyl Coenzyme A + NADP+ => 3-Oxotetracosanoyl Coenzyme A + H+ + NADPH | cytoplasm | 1.1.1.330 | - | -
RE0575 | 3-Hydroxytetracosanoyl Coenzyme A => (2E)-Tetracosenoyl Coenzyme A + H2O | cytoplasm | - | - | -
RE0575 (reversible) | (2E)-Tetracosenoyl Coenzyme A + H2O => 3-Hydroxytetracosanoyl Coenzyme A | cytoplasm | - | - | -
RE0576C | (2E)-Tetracosenoyl Coenzyme A + H+ + NADPH => NADP+ + Tetracosanoyl Coenzyme A | cytoplasm | - | - | -
Very-Long-Chain 3-Oxoacyl Coenzyme A Synthase | H+ + Malonyl Coenzyme A + Tetracosanoyl Coenzyme A => 3-Oxohexacosyl Coenzyme A + CO2 + CoA | cytoplasm | - | Elovl5 | -
Very-Long-Chain 3-Oxoacyl Coenzyme A Reductase | 3-Oxohexacosyl Coenzyme A + H+ + NADPH => 3-Hydroxyhexacosanoyl Coenzyme A + NADP+ | cytoplasm | - | Hsd17b12 | -
Very-Long-Chain (3R)-3-Hydroxyacyl Coenzyme A Dehydratase | 3-Hydroxyhexacosanoyl Coenzyme A => (2E)-Hexacosenoyl Coenzyme A + H2O | cytoplasm | - | Hacd3 | -
Very-Long-Chain Enoyl Coenzyme A Reductase | (2E)-Hexacosenoyl Coenzyme A + H+ + NADPH => Hexacosanoyl Coenzyme A + NADP+ | cytoplasm | - | Tecr | -
Very-Long-Chain Enoyl Coenzyme A Reductase | (2E)-Hexacosenoyl Coenzyme A + H+ + NADPH => Hexacosanoyl Coenzyme A + NADP+ | cytoplasm | - | Tecrl | -
Very-Long-Chain (3R)-3-Hydroxyacyl Coenzyme A Dehydratase | 3-Hydroxyhexacosanoyl Coenzyme A => (2E)-Hexacosenoyl Coenzyme A + H2O | cytoplasm | - | Higd2a | -
Very-Long-Chain (3R)-3-Hydroxyacyl Coenzyme A Dehydratase | 3-Hydroxyhexacosanoyl Coenzyme A => (2E)-Hexacosenoyl Coenzyme A + H2O | cytoplasm | - | Hacd1 | -
Very-Long-Chain (3R)-3-Hydroxyacyl Coenzyme A Dehydratase | 3-Hydroxyhexacosanoyl Coenzyme A => (2E)-Hexacosenoyl Coenzyme A + H2O | cytoplasm | - | Hacd4 | -
Very-Long-Chain (3R)-3-Hydroxyacyl Coenzyme A Dehydratase | 3-Hydroxyhexacosanoyl Coenzyme A => (2E)-Hexacosenoyl Coenzyme A + H2O | cytoplasm | - | Hacd2 | -
Very-Long-Chain 3-Oxoacyl Coenzyme A Synthase | H+ + Malonyl Coenzyme A + Tetracosanoyl Coenzyme A => 3-Oxohexacosyl Coenzyme A + CO2 + CoA | cytoplasm | - | Elovl1 | -
Very-Long-Chain 3-Oxoacyl Coenzyme A Synthase | H+ + Malonyl Coenzyme A + Tetracosanoyl Coenzyme A => 3-Oxohexacosyl Coenzyme A + CO2 + CoA | cytoplasm | - | Elovl4 | -
Very-Long-Chain 3-Oxoacyl Coenzyme A Synthase | H+ + Malonyl Coenzyme A + Tetracosanoyl Coenzyme A => 3-Oxohexacosyl Coenzyme A + CO2 + CoA | cytoplasm | - | Elovl3 | -
Very-Long-Chain 3-Oxoacyl Coenzyme A Synthase | H+ + Malonyl Coenzyme A + Tetracosanoyl Coenzyme A => 3-Oxohexacosyl Coenzyme A + CO2 + CoA | cytoplasm | - | Elovl7 | -
Very-Long-Chain 3-Oxoacyl Coenzyme A Synthase | H+ + Malonyl Coenzyme A + Tetracosanoyl Coenzyme A => 3-Oxohexacosyl Coenzyme A + CO2 + CoA | cytoplasm | - | Elovl6 | -
Very-Long-Chain 3-Oxoacyl Coenzyme A Synthase | H+ + Malonyl Coenzyme A + Tetracosanoyl Coenzyme A => 3-Oxohexacosyl Coenzyme A + CO2 + CoA | cytoplasm | - | Elovl2 | -
RE0576C (reversible) | NADP+ + Tetracosanoyl Coenzyme A => (2E)-Tetracosenoyl Coenzyme A + H+ + NADPH | cytoplasm | - | - | -
Palmitoyl Coenzyme A Hydrolase | H2O + Tetracosanoyl Coenzyme A => CoA + H+ + Lignocerate | cytoplasm | - | Acot6 | -
Palmitoyl Coenzyme A Hydrolase (reversible) | CoA + H+ + Lignocerate => H2O + Tetracosanoyl Coenzyme A | cytoplasm | - | Acot6 | -
Palmitoyl Coenzyme A Hydrolase | H2O + Tetracosanoyl Coenzyme A => CoA + H+ + Lignocerate | cytoplasm | - | Acot3 | -
Palmitoyl Coenzyme A Hydrolase (reversible) | CoA + H+ + Lignocerate => H2O + Tetracosanoyl Coenzyme A | cytoplasm | - | Acot3 | -
Palmitoyl Coenzyme A Hydrolase | H2O + Tetracosanoyl Coenzyme A => CoA + H+ + Lignocerate | cytoplasm | - | Baat | -
Palmitoyl Coenzyme A Hydrolase (reversible) | CoA + H+ + Lignocerate => H2O + Tetracosanoyl Coenzyme A | cytoplasm | - | Baat | -
Very-Long-Chain 3-Oxoacyl Coenzyme A Synthase | Docosanoyl Coenzyme A + H+ + Malonyl Coenzyme A => 3-Oxotetracosanoyl Coenzyme A + CO2 + CoA | cytoplasm | - | Elovl1 | -
Very-Long-Chain 3-Oxoacyl Coenzyme A Synthase | Docosanoyl Coenzyme A + H+ + Malonyl Coenzyme A => 3-Oxotetracosanoyl Coenzyme A + CO2 + CoA | cytoplasm | - | Elovl4 | -
Very-Long-Chain 3-Oxoacyl Coenzyme A Synthase | Docosanoyl Coenzyme A + H+ + Malonyl Coenzyme A => 3-Oxotetracosanoyl Coenzyme A + CO2 + CoA | cytoplasm | - | Elovl3 | -
Very-Long-Chain 3-Oxoacyl Coenzyme A Synthase | Docosanoyl Coenzyme A + H+ + Malonyl Coenzyme A => 3-Oxotetracosanoyl Coenzyme A + CO2 + CoA | cytoplasm | - | Elovl7 | -
Very-Long-Chain 3-Oxoacyl Coenzyme A Synthase | Docosanoyl Coenzyme A + H+ + Malonyl Coenzyme A => 3-Oxotetracosanoyl Coenzyme A + CO2 + CoA | cytoplasm | - | Elovl6 | -
Very-Long-Chain 3-Oxoacyl Coenzyme A Synthase | Docosanoyl Coenzyme A + H+ + Malonyl Coenzyme A => 3-Oxotetracosanoyl Coenzyme A + CO2 + CoA | cytoplasm | - | Elovl2 | -
Palmitoyl Coenzyme A Hydrolase | Docosanoyl Coenzyme A + H2O => CoA + Docosanoic Acid + H+ | cytoplasm | - | Acot6 | -
Palmitoyl Coenzyme A Hydrolase (reversible) | CoA + Docosanoic Acid + H+ => Docosanoyl Coenzyme A + H2O | cytoplasm | - | Acot6 | -
Palmitoyl Coenzyme A Hydrolase | Docosanoyl Coenzyme A + H2O => CoA + Docosanoic Acid + H+ | cytoplasm | - | Acot3 | -
Palmitoyl Coenzyme A Hydrolase (reversible) | CoA + Docosanoic Acid + H+ => Docosanoyl Coenzyme A + H2O | cytoplasm | - | Acot3 | -
Palmitoyl Coenzyme A Hydrolase | Docosanoyl Coenzyme A + H2O => CoA + Docosanoic Acid + H+ | cytoplasm | - | Baat | -
Palmitoyl Coenzyme A Hydrolase (reversible) | CoA + Docosanoic Acid + H+ => Docosanoyl Coenzyme A + H2O | cytoplasm | - | Baat | -
Very-Long-Chain Enoyl Coenzyme A Reductase | (2E)-Docosenoyl Coenzyme A + H+ + NADPH => Docosanoyl Coenzyme A + NADP+ | cytoplasm | - | Tecrl | -
RE0571 (reversible) | (2E)-Docosenoyl Coenzyme A + H2O => 3-Hydroxydocosanoyl Coenzyme A | cytoplasm | 4.2.1.134 | - | -
RE0569 | Arachidoyl Coenzyme A + H+ + Malonyl Coenzyme A => 3-Oxodocosanoyl Coenzyme A + CO2 + CoA | cytoplasm | - | Elovl6 | -
RE0569 | Arachidoyl Coenzyme A + H+ + Malonyl Coenzyme A => 3-Oxodocosanoyl Coenzyme A + CO2 + CoA | cytoplasm | - | Elovl5 | -
RE0569 | Arachidoyl Coenzyme A + H+ + Malonyl Coenzyme A => 3-Oxodocosanoyl Coenzyme A + CO2 + CoA | cytoplasm | - | Elovl2 | -
Palmitoyl Coenzyme A Hydrolase | Arachidoyl Coenzyme A + H2O => Arachidic Acid + CoA + H+ | cytoplasm | - | Acot6 | -
Palmitoyl Coenzyme A Hydrolase (reversible) | Arachidic Acid + CoA + H+ => Arachidoyl Coenzyme A + H2O | cytoplasm | - | Acot6 | -
Palmitoyl Coenzyme A Hydrolase | Arachidoyl Coenzyme A + H2O => Arachidic Acid + CoA + H+ | cytoplasm | - | Acot3 | -
Palmitoyl Coenzyme A Hydrolase (reversible) | Arachidic Acid + CoA + H+ => Arachidoyl Coenzyme A + H2O | cytoplasm | - | Acot3 | -
Palmitoyl Coenzyme A Hydrolase | Arachidoyl Coenzyme A + H2O => Arachidic Acid + CoA + H+ | cytoplasm | - | Baat | -
Palmitoyl Coenzyme A Hydrolase (reversible) | Arachidic Acid + CoA + H+ => Arachidoyl Coenzyme A + H2O | cytoplasm | - | Baat | -
RE0565 | H+ + Malonyl Coenzyme A + Stearoyl Coenzyme A (N-C18:0 Coenzyme A) => 3-Oxoeicosanoyl Coenzyme A + CO2 + CoA | cytoplasm | 2.3.1.199 | Elovl6 | -
RE0565 | H+ + Malonyl Coenzyme A + Stearoyl Coenzyme A (N-C18:0 Coenzyme A) => 3-Oxoeicosanoyl Coenzyme A + CO2 + CoA | cytoplasm | 2.3.1.199 | Elovl5 | -
RE0565 | H+ + Malonyl Coenzyme A + Stearoyl Coenzyme A (N-C18:0 Coenzyme A) => 3-Oxoeicosanoyl Coenzyme A + CO2 + CoA | cytoplasm | 2.3.1.199 | Elovl2 | -
Fatty acyl CoA synthase  n C180CoA | 3 H+ + Malonyl Coenzyme A + 2 NADPH + Palmitoyl Coenzyme A (N-C16:0 Coenzyme A) => CO2 + CoA + H2O + 2 NADP+ + Stearoyl Coenzyme A (N-C18:0 Coenzyme A) | cytoplasm | 2.3.1.86 | Fasn and Elovl6 and Elovl5 and Elovl2 | -
Very-Long-Chain 3-Oxoacyl Coenzyme A Synthase | H+ + Malonyl Coenzyme A + Palmitoyl Coenzyme A (N-C16:0 Coenzyme A) => 3-Oxooctadecanoyl Coenzyme A + CO2 + CoA | cytoplasm | - | Elovl5 | -
RE0581 | 3-Oxooctadecanoyl Coenzyme A + H+ + NADPH => 3-Hydroxyoctadecanoyl Coenzyme A + NADP+ | cytoplasm | 1.1.1.211, 1.1.1.330 | - | -
Very-Long-Chain (3R)-3-Hydroxyacyl Coenzyme A Dehydratase | 3-Hydroxyoctadecanoyl Coenzyme A => H2O + (2E)-Octadecenoyl Coenzyme A | cytoplasm | - | Hacd3 | -
Very-Long-Chain (3R)-3-Hydroxyacyl Coenzyme A Dehydratase | 3-Hydroxyoctadecanoyl Coenzyme A => H2O + (2E)-Octadecenoyl Coenzyme A | cytoplasm | - | Higd2a | -
Very-Long-Chain (3R)-3-Hydroxyacyl Coenzyme A Dehydratase | 3-Hydroxyoctadecanoyl Coenzyme A => H2O + (2E)-Octadecenoyl Coenzyme A | cytoplasm | - | Hacd1 | -
Very-Long-Chain (3R)-3-Hydroxyacyl Coenzyme A Dehydratase | 3-Hydroxyoctadecanoyl Coenzyme A => H2O + (2E)-Octadecenoyl Coenzyme A | cytoplasm | - | Hacd4 | -
Very-Long-Chain (3R)-3-Hydroxyacyl Coenzyme A Dehydratase | 3-Hydroxyoctadecanoyl Coenzyme A => H2O + (2E)-Octadecenoyl Coenzyme A | cytoplasm | - | Hacd2 | -
RE0581 (reversible) | 3-Hydroxyoctadecanoyl Coenzyme A + NADP+ => 3-Oxooctadecanoyl Coenzyme A + H+ + NADPH | cytoplasm | 1.1.1.211, 1.1.1.330 | - | -
Very-Long-Chain 3-Oxoacyl Coenzyme A Synthase | H+ + Malonyl Coenzyme A + Palmitoyl Coenzyme A (N-C16:0 Coenzyme A) => 3-Oxooctadecanoyl Coenzyme A + CO2 + CoA | cytoplasm | - | Elovl1 | -
Very-Long-Chain 3-Oxoacyl Coenzyme A Synthase | H+ + Malonyl Coenzyme A + Palmitoyl Coenzyme A (N-C16:0 Coenzyme A) => 3-Oxooctadecanoyl Coenzyme A + CO2 + CoA | cytoplasm | - | Elovl4 | -
Very-Long-Chain 3-Oxoacyl Coenzyme A Synthase | H+ + Malonyl Coenzyme A + Palmitoyl Coenzyme A (N-C16:0 Coenzyme A) => 3-Oxooctadecanoyl Coenzyme A + CO2 + CoA | cytoplasm | - | Elovl3 | -
Very-Long-Chain 3-Oxoacyl Coenzyme A Synthase | H+ + Malonyl Coenzyme A + Palmitoyl Coenzyme A (N-C16:0 Coenzyme A) => 3-Oxooctadecanoyl Coenzyme A + CO2 + CoA | cytoplasm | - | Elovl7 | -
Very-Long-Chain 3-Oxoacyl Coenzyme A Synthase | H+ + Malonyl Coenzyme A + Palmitoyl Coenzyme A (N-C16:0 Coenzyme A) => 3-Oxooctadecanoyl Coenzyme A + CO2 + CoA | cytoplasm | - | Elovl6 | -
Very-Long-Chain 3-Oxoacyl Coenzyme A Synthase | H+ + Malonyl Coenzyme A + Palmitoyl Coenzyme A (N-C16:0 Coenzyme A) => 3-Oxooctadecanoyl Coenzyme A + CO2 + CoA | cytoplasm | - | Elovl2 | -
Stearoyl Coenzyme A 9-Desaturase | H+ + NADPH + Oxygen + Palmitoyl Coenzyme A (N-C16:0 Coenzyme A) => 7Z-Hexadecenoyl Coenzyme A + 2 H2O + NADP+ | cytoplasm | - | Scd1 | -
Stearoyl Coenzyme A 9-Desaturase | H+ + NADPH + Oxygen + Palmitoyl Coenzyme A (N-C16:0 Coenzyme A) => 7Z-Hexadecenoyl Coenzyme A + 2 H2O + NADP+ | cytoplasm | - | Gm8091 | -
Fatty acyl CoA synthase  n C160CoA | 3 H+ + Malonyl Coenzyme A + 2 NADPH + Myristoyl Coenzyme A => CO2 + CoA + H2O + 2 NADP+ + Palmitoyl Coenzyme A (N-C16:0 Coenzyme A) | cytoplasm | 2.3.1.86 | Fasn and Elovl6 and Elovl5 and Elovl2 | -
Stearoyl Coenzyme A 9-Desaturase | H+ + NADPH + Oxygen + Myristoyl Coenzyme A => 9E-Tetradecenoyl Coenzyme A + 2 H2O + NADP+ | cytoplasm | - | Scd1 | -
Stearoyl Coenzyme A 9-Desaturase | H+ + NADPH + Oxygen + Myristoyl Coenzyme A => 9E-Tetradecenoyl Coenzyme A + 2 H2O + NADP+ | cytoplasm | - | Gm8091 | -
Stearoyl Coenzyme A 9-Desaturase | H+ + NADPH + Oxygen + Myristoyl Coenzyme A => Cis-Myrist-7-Enoyl Coenzyme A + 2 H2O + NADP+ | cytoplasm | - | Scd1 | -
Stearoyl Coenzyme A 9-Desaturase | H+ + NADPH + Oxygen + Myristoyl Coenzyme A => Cis-Myrist-7-Enoyl Coenzyme A + 2 H2O + NADP+ | cytoplasm | - | Gm8091 | -
Stearoyl Coenzyme A 9-Desaturase | H+ + NADPH + Oxygen + Myristoyl Coenzyme A => 5Z-Tetradecenoyl Coenzyme A + 2 H2O + NADP+ | cytoplasm | - | Scd1 | -
Stearoyl Coenzyme A 9-Desaturase | H+ + NADPH + Oxygen + Myristoyl Coenzyme A => 5Z-Tetradecenoyl Coenzyme A + 2 H2O + NADP+ | cytoplasm | - | Gm8091 | -
Fatty acyl CoA synthase  n C140CoA | Lauroyl Coenzyme A + 3 H+ + Malonyl Coenzyme A + 2 NADPH => CO2 + CoA + H2O + 2 NADP+ + Myristoyl Coenzyme A | cytoplasm | 2.3.1.86 | Fasn and Elovl6 and Elovl5 and Elovl2 | -
Fatty acyl CoA synthase  n C120CoA | Decanoyl Coenzyme A (N-C10:0 Coenzyme A) + 3 H+ + Malonyl Coenzyme A + 2 NADPH => CO2 + CoA + Lauroyl Coenzyme A + H2O + 2 NADP+ | cytoplasm | 2.3.1.86 | Fasn and Elovl6 and Elovl5 and Elovl2 | -
Fatty acyl CoA synthase  n C100CoA | 3 H+ + Malonyl Coenzyme A + 2 NADPH + Octanoyl Coenzyme A (N-C8:0 Coenzyme A) => CO2 + CoA + Decanoyl Coenzyme A (N-C10:0 Coenzyme A) + H2O + 2 NADP+ | cytoplasm | 2.3.1.86 | Fasn and Elovl6 and Elovl5 and Elovl2 | -
Carboxylic Acid:Coa Ligase (AMP-Forming) | ATP + Butyrate + CoA => AMP + Butanoyl Coenzyme A + Diphosphate | cytoplasm | - | Acsm3 | -
Carboxylic Acid:Coa Ligase (AMP-Forming) | ATP + Butyrate + CoA => AMP + Butanoyl Coenzyme A + Diphosphate | cytoplasm | - | Acsm2 | -
Carboxylic Acid:Coa Ligase (AMP-Forming) | ATP + Butyrate + CoA => AMP + Butanoyl Coenzyme A + Diphosphate | cytoplasm | - | Acsm1 | -
Carboxylic Acid:Coa Ligase (AMP-Forming) | ATP + Butyrate + CoA => AMP + Butanoyl Coenzyme A + Diphosphate | cytoplasm | - | Acsm5 | -
Carboxylic Acid:Coa Ligase (AMP-Forming) | ATP + Butyrate + CoA => AMP + Butanoyl Coenzyme A + Diphosphate | cytoplasm | - | Acsm4 | -
Butyrate Coenzyme A Ligase | Valeric Acid + ATP + CoA => Pentanoyl Coenzyme A + AMP + Diphosphate | cytoplasm | - | Acsm3 | -
Butyrate Coenzyme A Ligase | Valeric Acid + ATP + CoA => Pentanoyl Coenzyme A + AMP + Diphosphate | cytoplasm | - | Acsm2 | -
Butyrate Coenzyme A Ligase | Valeric Acid + ATP + CoA => Pentanoyl Coenzyme A + AMP + Diphosphate | cytoplasm | - | Acsm1 | -
Butyrate Coenzyme A Ligase | Valeric Acid + ATP + CoA => Pentanoyl Coenzyme A + AMP + Diphosphate | cytoplasm | - | Acsm5 | -
Butyrate Coenzyme A Ligase | Valeric Acid + ATP + CoA => Pentanoyl Coenzyme A + AMP + Diphosphate | cytoplasm | - | Acsm4 | -
Butyrate Coenzyme A Ligase | ATP + Caproic Acid + CoA => AMP + Hexanoyl Coenzyme A (N-C6:0Coenzyme A) + Diphosphate | cytoplasm | - | Acsm3 | -
Butyrate Coenzyme A Ligase | ATP + Caproic Acid + CoA => AMP + Hexanoyl Coenzyme A (N-C6:0Coenzyme A) + Diphosphate | cytoplasm | - | Acsm2 | -
Butyrate Coenzyme A Ligase | ATP + Caproic Acid + CoA => AMP + Hexanoyl Coenzyme A (N-C6:0Coenzyme A) + Diphosphate | cytoplasm | - | Acsm1 | -
Butyrate Coenzyme A Ligase | ATP + Caproic Acid + CoA => AMP + Hexanoyl Coenzyme A (N-C6:0Coenzyme A) + Diphosphate | cytoplasm | - | Acsm5 | -
Butyrate Coenzyme A Ligase | ATP + Caproic Acid + CoA => AMP + Hexanoyl Coenzyme A (N-C6:0Coenzyme A) + Diphosphate | cytoplasm | - | Acsm4 | -
Butyrate Coenzyme A Ligase | Heptylic Acid + ATP + CoA => Heptanoyl Coenzyme A + AMP + Diphosphate | cytoplasm | - | Acsm3 | -
Butyrate Coenzyme A Ligase | Heptylic Acid + ATP + CoA => Heptanoyl Coenzyme A + AMP + Diphosphate | cytoplasm | - | Acsm2 | -
Butyrate Coenzyme A Ligase | Heptylic Acid + ATP + CoA => Heptanoyl Coenzyme A + AMP + Diphosphate | cytoplasm | - | Acsm1 | -
Butyrate Coenzyme A Ligase | Heptylic Acid + ATP + CoA => Heptanoyl Coenzyme A + AMP + Diphosphate | cytoplasm | - | Acsm5 | -
Butyrate Coenzyme A Ligase | Heptylic Acid + ATP + CoA => Heptanoyl Coenzyme A + AMP + Diphosphate | cytoplasm | - | Acsm4 | -
Butyrate Coenzyme A Ligase | Nonanoic Acid + ATP + CoA => Nonanoyl Coenzyme A + AMP + Diphosphate | cytoplasm | - | Acsm3 | -
Butyrate Coenzyme A Ligase | Nonanoic Acid + ATP + CoA => Nonanoyl Coenzyme A + AMP + Diphosphate | cytoplasm | - | Acsm2 | -
Butyrate Coenzyme A Ligase | Nonanoic Acid + ATP + CoA => Nonanoyl Coenzyme A + AMP + Diphosphate | cytoplasm | - | Acsm1 | -
Butyrate Coenzyme A Ligase | Nonanoic Acid + ATP + CoA => Nonanoyl Coenzyme A + AMP + Diphosphate | cytoplasm | - | Acsm5 | -
Butyrate Coenzyme A Ligase | Nonanoic Acid + ATP + CoA => Nonanoyl Coenzyme A + AMP + Diphosphate | cytoplasm | - | Acsm4 | -
Butyrate Coenzyme A Ligase | ATP + CoA + Decanoate (N-C10:0) => AMP + Decanoyl Coenzyme A (N-C10:0 Coenzyme A) + Diphosphate | cytoplasm | - | Acsm3 | -
Butyrate Coenzyme A Ligase | ATP + CoA + Decanoate (N-C10:0) => AMP + Decanoyl Coenzyme A (N-C10:0 Coenzyme A) + Diphosphate | cytoplasm | - | Acsm2 | -
Butyrate Coenzyme A Ligase | ATP + CoA + Decanoate (N-C10:0) => AMP + Decanoyl Coenzyme A (N-C10:0 Coenzyme A) + Diphosphate | cytoplasm | - | Acsm1 | -
Butyrate Coenzyme A Ligase | ATP + CoA + Decanoate (N-C10:0) => AMP + Decanoyl Coenzyme A (N-C10:0 Coenzyme A) + Diphosphate | cytoplasm | - | Acsm5 | -
Butyrate Coenzyme A Ligase | ATP + CoA + Decanoate (N-C10:0) => AMP + Decanoyl Coenzyme A (N-C10:0 Coenzyme A) + Diphosphate | cytoplasm | - | Acsm4 | -
Butyrate Coenzyme A Ligase | Undecylic Acid + ATP + CoA => Undecanoyl Coenzyme A + AMP + Diphosphate | cytoplasm | - | Acsm3 | -
Butyrate Coenzyme A Ligase | Undecylic Acid + ATP + CoA => Undecanoyl Coenzyme A + AMP + Diphosphate | cytoplasm | - | Acsm2 | -
Butyrate Coenzyme A Ligase | Undecylic Acid + ATP + CoA => Undecanoyl Coenzyme A + AMP + Diphosphate | cytoplasm | - | Acsm1 | -
Butyrate Coenzyme A Ligase | Undecylic Acid + ATP + CoA => Undecanoyl Coenzyme A + AMP + Diphosphate | cytoplasm | - | Acsm5 | -
Butyrate Coenzyme A Ligase | Undecylic Acid + ATP + CoA => Undecanoyl Coenzyme A + AMP + Diphosphate | cytoplasm | - | Acsm4 | -
Long-Chain-Fatty-Acid Coenzyme A Ligase | ATP + CoA + Dodecanoic Acid => AMP + Lauroyl Coenzyme A + Diphosphate | cytoplasm | - | Acsl4 | -
Long-Chain-Fatty-Acid Coenzyme A Ligase | ATP + CoA + Dodecanoic Acid => AMP + Lauroyl Coenzyme A + Diphosphate | cytoplasm | - | Acsbg1 | -
Long-Chain-Fatty-Acid Coenzyme A Ligase | ATP + CoA + Dodecanoic Acid => AMP + Lauroyl Coenzyme A + Diphosphate | cytoplasm | - | Acsl3 | -
Long-Chain-Fatty-Acid Coenzyme A Ligase | ATP + CoA + Dodecanoic Acid => AMP + Lauroyl Coenzyme A + Diphosphate | cytoplasm | - | Acsbg2 | -
Long-Chain-Fatty-Acid Coenzyme A Ligase | ATP + CoA + Dodecanoic Acid => AMP + Lauroyl Coenzyme A + Diphosphate | cytoplasm | - | Slc27a2 | -
Long-Chain-Fatty-Acid Coenzyme A Ligase | ATP + CoA + Dodecanoic Acid => AMP + Lauroyl Coenzyme A + Diphosphate | cytoplasm | - | Acsl1 | -
Long-Chain-Fatty-Acid Coenzyme A Ligase | ATP + CoA + Dodecanoic Acid => AMP + Lauroyl Coenzyme A + Diphosphate | cytoplasm | - | Acsl6 | -
Long-Chain-Fatty-Acid Coenzyme A Ligase | ATP + CoA + Dodecanoic Acid => AMP + Lauroyl Coenzyme A + Diphosphate | cytoplasm | - | Acsl5 | -
Long-Chain-Fatty-Acid Coenzyme A Ligase | Tridecanoic Acid + ATP + CoA => Tridecanoyl Coenzyme A + AMP + Diphosphate | cytoplasm | - | Acsl4 | -
Long-Chain-Fatty-Acid Coenzyme A Ligase | Tridecanoic Acid + ATP + CoA => Tridecanoyl Coenzyme A + AMP + Diphosphate | cytoplasm | - | Acsbg1 | -
Long-Chain-Fatty-Acid Coenzyme A Ligase | Tridecanoic Acid + ATP + CoA => Tridecanoyl Coenzyme A + AMP + Diphosphate | cytoplasm | - | Acsl3 | -
Long-Chain-Fatty-Acid Coenzyme A Ligase | Tridecanoic Acid + ATP + CoA => Tridecanoyl Coenzyme A + AMP + Diphosphate | cytoplasm | - | Acsbg2 | -
Long-Chain-Fatty-Acid Coenzyme A Ligase | Tridecanoic Acid + ATP + CoA => Tridecanoyl Coenzyme A + AMP + Diphosphate | cytoplasm | - | Slc27a2 | -
Long-Chain-Fatty-Acid Coenzyme A Ligase | Tridecanoic Acid + ATP + CoA => Tridecanoyl Coenzyme A + AMP + Diphosphate | cytoplasm | - | Acsl1 | -
Long-Chain-Fatty-Acid Coenzyme A Ligase | Tridecanoic Acid + ATP + CoA => Tridecanoyl Coenzyme A + AMP + Diphosphate | cytoplasm | - | Acsl6 | -
Long-Chain-Fatty-Acid Coenzyme A Ligase | Tridecanoic Acid + ATP + CoA => Tridecanoyl Coenzyme A + AMP + Diphosphate | cytoplasm | - | Acsl5 | -
Long-Chain-Fatty-Acid Coenzyme A Ligase | ATP + CoA + 9E-Tetradecenoic Acid (N-C14:1) => 9E-Tetradecenoyl Coenzyme A + AMP + Diphosphate | cytoplasm | - | Acsl4 | -
Long-Chain-Fatty-Acid Coenzyme A Ligase | ATP + CoA + 9E-Tetradecenoic Acid (N-C14:1) => 9E-Tetradecenoyl Coenzyme A + AMP + Diphosphate | cytoplasm | - | Acsbg1 | -
Long-Chain-Fatty-Acid Coenzyme A Ligase | ATP + CoA + 9E-Tetradecenoic Acid (N-C14:1) => 9E-Tetradecenoyl Coenzyme A + AMP + Diphosphate | cytoplasm | - | Acsl3 | -
Long-Chain-Fatty-Acid Coenzyme A Ligase | ATP + CoA + 9E-Tetradecenoic Acid (N-C14:1) => 9E-Tetradecenoyl Coenzyme A + AMP + Diphosphate | cytoplasm | - | Acsbg2 | -
Long-Chain-Fatty-Acid Coenzyme A Ligase | ATP + CoA + 9E-Tetradecenoic Acid (N-C14:1) => 9E-Tetradecenoyl Coenzyme A + AMP + Diphosphate | cytoplasm | - | Slc27a2 | -
Long-Chain-Fatty-Acid Coenzyme A Ligase | ATP + CoA + 9E-Tetradecenoic Acid (N-C14:1) => 9E-Tetradecenoyl Coenzyme A + AMP + Diphosphate | cytoplasm | - | Acsl1 | -
Long-Chain-Fatty-Acid Coenzyme A Ligase | ATP + CoA + 9E-Tetradecenoic Acid (N-C14:1) => 9E-Tetradecenoyl Coenzyme A + AMP + Diphosphate | cytoplasm | - | Acsl6 | -
Long-Chain-Fatty-Acid Coenzyme A Ligase | ATP + CoA + 9E-Tetradecenoic Acid (N-C14:1) => 9E-Tetradecenoyl Coenzyme A + AMP + Diphosphate | cytoplasm | - | Acsl5 | -
Long-Chain-Fatty-Acid Coenzyme A Ligase | 7Z-Tetradecenoic Acid + ATP + CoA => Cis-Myrist-7-Enoyl Coenzyme A + AMP + Diphosphate | cytoplasm | - | Acsl4 | -
Long-Chain-Fatty-Acid Coenzyme A Ligase | 7Z-Tetradecenoic Acid + ATP + CoA => Cis-Myrist-7-Enoyl Coenzyme A + AMP + Diphosphate | cytoplasm | - | Acsbg1 | -
Long-Chain-Fatty-Acid Coenzyme A Ligase | 7Z-Tetradecenoic Acid + ATP + CoA => Cis-Myrist-7-Enoyl Coenzyme A + AMP + Diphosphate | cytoplasm | - | Acsl3 | -
Long-Chain-Fatty-Acid Coenzyme A Ligase | 7Z-Tetradecenoic Acid + ATP + CoA => Cis-Myrist-7-Enoyl Coenzyme A + AMP + Diphosphate | cytoplasm | - | Acsbg2 | -
Long-Chain-Fatty-Acid Coenzyme A Ligase | 7Z-Tetradecenoic Acid + ATP + CoA => Cis-Myrist-7-Enoyl Coenzyme A + AMP + Diphosphate | cytoplasm | - | Slc27a2 | -
Long-Chain-Fatty-Acid Coenzyme A Ligase | 7Z-Tetradecenoic Acid + ATP + CoA => Cis-Myrist-7-Enoyl Coenzyme A + AMP + Diphosphate | cytoplasm | - | Acsl1 | -
Long-Chain-Fatty-Acid Coenzyme A Ligase | 7Z-Tetradecenoic Acid + ATP + CoA => Cis-Myrist-7-Enoyl Coenzyme A + AMP + Diphosphate | cytoplasm | - | Acsl6 | -
Long-Chain-Fatty-Acid Coenzyme A Ligase | 7Z-Tetradecenoic Acid + ATP + CoA => Cis-Myrist-7-Enoyl Coenzyme A + AMP + Diphosphate | cytoplasm | - | Acsl5 | -
Long-Chain-Fatty-Acid Coenzyme A Ligase | 5Z-Tetradecenoic Acid + ATP + CoA => 5Z-Tetradecenoyl Coenzyme A + AMP + Diphosphate | cytoplasm | - | Acsl4 | -
Long-Chain-Fatty-Acid Coenzyme A Ligase | 5Z-Tetradecenoic Acid + ATP + CoA => 5Z-Tetradecenoyl Coenzyme A + AMP + Diphosphate | cytoplasm | - | Acsbg1 | -
Long-Chain-Fatty-Acid Coenzyme A Ligase | 5Z-Tetradecenoic Acid + ATP + CoA => 5Z-Tetradecenoyl Coenzyme A + AMP + Diphosphate | cytoplasm | - | Acsl3 | -
Long-Chain-Fatty-Acid Coenzyme A Ligase | 5Z-Tetradecenoic Acid + ATP + CoA => 5Z-Tetradecenoyl Coenzyme A + AMP + Diphosphate | cytoplasm | - | Acsbg2 | -
Long-Chain-Fatty-Acid Coenzyme A Ligase | 5Z-Tetradecenoic Acid + ATP + CoA => 5Z-Tetradecenoyl Coenzyme A + AMP + Diphosphate | cytoplasm | - | Slc27a2 | -
Long-Chain-Fatty-Acid Coenzyme A Ligase | 5Z-Tetradecenoic Acid + ATP + CoA => 5Z-Tetradecenoyl Coenzyme A + AMP + Diphosphate | cytoplasm | - | Acsl1 | -
Long-Chain-Fatty-Acid Coenzyme A Ligase | 5Z-Tetradecenoic Acid + ATP + CoA => 5Z-Tetradecenoyl Coenzyme A + AMP + Diphosphate | cytoplasm | - | Acsl6 | -
Long-Chain-Fatty-Acid Coenzyme A Ligase | 5Z-Tetradecenoic Acid + ATP + CoA => 5Z-Tetradecenoyl Coenzyme A + AMP + Diphosphate | cytoplasm | - | Acsl5 | -
Long-Chain-Fatty-Acid Coenzyme A Ligase | 7Z-Hexadecenoic Acid + ATP + CoA => 7Z-Hexadecenoyl Coenzyme A + AMP + Diphosphate | cytoplasm | - | Acsl4 | -
Long-Chain-Fatty-Acid Coenzyme A Ligase | 7Z-Hexadecenoic Acid + ATP + CoA => 7Z-Hexadecenoyl Coenzyme A + AMP + Diphosphate | cytoplasm | - | Acsbg1 | -
Long-Chain-Fatty-Acid Coenzyme A Ligase | 7Z-Hexadecenoic Acid + ATP + CoA => 7Z-Hexadecenoyl Coenzyme A + AMP + Diphosphate | cytoplasm | - | Acsl3 | -
Long-Chain-Fatty-Acid Coenzyme A Ligase | 7Z-Hexadecenoic Acid + ATP + CoA => 7Z-Hexadecenoyl Coenzyme A + AMP + Diphosphate | cytoplasm | - | Acsbg2 | -
Long-Chain-Fatty-Acid Coenzyme A Ligase | 7Z-Hexadecenoic Acid + ATP + CoA => 7Z-Hexadecenoyl Coenzyme A + AMP + Diphosphate | cytoplasm | - | Slc27a2 | -
Long-Chain-Fatty-Acid Coenzyme A Ligase | 7Z-Hexadecenoic Acid + ATP + CoA => 7Z-Hexadecenoyl Coenzyme A + AMP + Diphosphate | cytoplasm | - | Acsl1 | -
Long-Chain-Fatty-Acid Coenzyme A Ligase | 7Z-Hexadecenoic Acid + ATP + CoA => 7Z-Hexadecenoyl Coenzyme A + AMP + Diphosphate | cytoplasm | - | Acsl6 | -
Long-Chain-Fatty-Acid Coenzyme A Ligase | 7Z-Hexadecenoic Acid + ATP + CoA => 7Z-Hexadecenoyl Coenzyme A + AMP + Diphosphate | cytoplasm | - | Acsl5 | -
Long-Chain-Fatty-Acid Coenzyme A Ligase | 10Z-Heptadecenoic Acid + ATP + CoA => 10Z-Heptadecenoyl Coenzyme A + AMP + Diphosphate | cytoplasm | - | Acsl4 | -
Long-Chain-Fatty-Acid Coenzyme A Ligase | 10Z-Heptadecenoic Acid + ATP + CoA => 10Z-Heptadecenoyl Coenzyme A + AMP + Diphosphate | cytoplasm | - | Acsbg1 | -
Long-Chain-Fatty-Acid Coenzyme A Ligase | 10Z-Heptadecenoic Acid + ATP + CoA => 10Z-Heptadecenoyl Coenzyme A + AMP + Diphosphate | cytoplasm | - | Acsl3 | -
Long-Chain-Fatty-Acid Coenzyme A Ligase | 10Z-Heptadecenoic Acid + ATP + CoA => 10Z-Heptadecenoyl Coenzyme A + AMP + Diphosphate | cytoplasm | - | Acsbg2 | -
Long-Chain-Fatty-Acid Coenzyme A Ligase | 10Z-Heptadecenoic Acid + ATP + CoA => 10Z-Heptadecenoyl Coenzyme A + AMP + Diphosphate | cytoplasm | - | Slc27a2 | -
Long-Chain-Fatty-Acid Coenzyme A Ligase | 10Z-Heptadecenoic Acid + ATP + CoA => 10Z-Heptadecenoyl Coenzyme A + AMP + Diphosphate | cytoplasm | - | Acsl1 | -
Long-Chain-Fatty-Acid Coenzyme A Ligase | 10Z-Heptadecenoic Acid + ATP + CoA => 10Z-Heptadecenoyl Coenzyme A + AMP + Diphosphate | cytoplasm | - | Acsl6 | -
Long-Chain-Fatty-Acid Coenzyme A Ligase | 10Z-Heptadecenoic Acid + ATP + CoA => 10Z-Heptadecenoyl Coenzyme A + AMP + Diphosphate | cytoplasm | - | Acsl5 | -
Long-Chain-Fatty-Acid Coenzyme A Ligase | 9Z-Heptadecenoic Acid + ATP + CoA => 9Z-Heptadecenoyl Coenzyme A + AMP + Diphosphate | cytoplasm | - | Acsl4 | -
Long-Chain-Fatty-Acid Coenzyme A Ligase | 9Z-Heptadecenoic Acid + ATP + CoA => 9Z-Heptadecenoyl Coenzyme A + AMP + Diphosphate | cytoplasm | - | Acsbg1 | -
Long-Chain-Fatty-Acid Coenzyme A Ligase | 9Z-Heptadecenoic Acid + ATP + CoA => 9Z-Heptadecenoyl Coenzyme A + AMP + Diphosphate | cytoplasm | - | Acsl3 | -
Long-Chain-Fatty-Acid Coenzyme A Ligase | 9Z-Heptadecenoic Acid + ATP + CoA => 9Z-Heptadecenoyl Coenzyme A + AMP + Diphosphate | cytoplasm | - | Acsbg2 | -
Long-Chain-Fatty-Acid Coenzyme A Ligase | 9Z-Heptadecenoic Acid + ATP + CoA => 9Z-Heptadecenoyl Coenzyme A + AMP + Diphosphate | cytoplasm | - | Slc27a2 | -
Long-Chain-Fatty-Acid Coenzyme A Ligase | 9Z-Heptadecenoic Acid + ATP + CoA => 9Z-Heptadecenoyl Coenzyme A + AMP + Diphosphate | cytoplasm | - | Acsl1 | -
Long-Chain-Fatty-Acid Coenzyme A Ligase | 9Z-Heptadecenoic Acid + ATP + CoA => 9Z-Heptadecenoyl Coenzyme A + AMP + Diphosphate | cytoplasm | - | Acsl6 | -
Long-Chain-Fatty-Acid Coenzyme A Ligase | 9Z-Heptadecenoic Acid + ATP + CoA => 9Z-Heptadecenoyl Coenzyme A + AMP + Diphosphate | cytoplasm | - | Acsl5 | -
Long-Chain-Fatty-Acid Coenzyme A Ligase | 13Z-Octadecenoic Acid + ATP + CoA => 13Z-Octadecenoyl Coenzyme A + AMP + Diphosphate | cytoplasm | - | Acsl4 | -
Long-Chain-Fatty-Acid Coenzyme A Ligase | 13Z-Octadecenoic Acid + ATP + CoA => 13Z-Octadecenoyl Coenzyme A + AMP + Diphosphate | cytoplasm | - | Acsbg1 | -
Long-Chain-Fatty-Acid Coenzyme A Ligase | 13Z-Octadecenoic Acid + ATP + CoA => 13Z-Octadecenoyl Coenzyme A + AMP + Diphosphate | cytoplasm | - | Acsl3 | -
Long-Chain-Fatty-Acid Coenzyme A Ligase | 13Z-Octadecenoic Acid + ATP + CoA => 13Z-Octadecenoyl Coenzyme A + AMP + Diphosphate | cytoplasm | - | Acsbg2 | -
Long-Chain-Fatty-Acid Coenzyme A Ligase | 13Z-Octadecenoic Acid + ATP + CoA => 13Z-Octadecenoyl Coenzyme A + AMP + Diphosphate | cytoplasm | - | Slc27a2 | -
Long-Chain-Fatty-Acid Coenzyme A Ligase | 13Z-Octadecenoic Acid + ATP + CoA => 13Z-Octadecenoyl Coenzyme A + AMP + Diphosphate | cytoplasm | - | Acsl1 | -
Long-Chain-Fatty-Acid Coenzyme A Ligase | 13Z-Octadecenoic Acid + ATP + CoA => 13Z-Octadecenoyl Coenzyme A + AMP + Diphosphate | cytoplasm | - | Acsl6 | -
Long-Chain-Fatty-Acid Coenzyme A Ligase | 13Z-Octadecenoic Acid + ATP + CoA => 13Z-Octadecenoyl Coenzyme A + AMP + Diphosphate | cytoplasm | - | Acsl5 | -
Long-Chain-Fatty-Acid Coenzyme A Ligase | ATP + CoA + (9E)-Octadecenoic Acid => 9E-Octadecenoic Acid + AMP + Diphosphate | cytoplasm | - | Acsl4 | -
Long-Chain-Fatty-Acid Coenzyme A Ligase | ATP + CoA + (9E)-Octadecenoic Acid => 9E-Octadecenoic Acid + AMP + Diphosphate | cytoplasm | - | Acsbg1 | -
Long-Chain-Fatty-Acid Coenzyme A Ligase | ATP + CoA + (9E)-Octadecenoic Acid => 9E-Octadecenoic Acid + AMP + Diphosphate | cytoplasm | - | Acsl3 | -
Long-Chain-Fatty-Acid Coenzyme A Ligase | ATP + CoA + (9E)-Octadecenoic Acid => 9E-Octadecenoic Acid + AMP + Diphosphate | cytoplasm | - | Acsbg2 | -
Long-Chain-Fatty-Acid Coenzyme A Ligase | ATP + CoA + (9E)-Octadecenoic Acid => 9E-Octadecenoic Acid + AMP + Diphosphate | cytoplasm | - | Slc27a2 | -
Long-Chain-Fatty-Acid Coenzyme A Ligase | ATP + CoA + (9E)-Octadecenoic Acid => 9E-Octadecenoic Acid + AMP + Diphosphate | cytoplasm | - | Acsl1 | -
Long-Chain-Fatty-Acid Coenzyme A Ligase | ATP + CoA + (9E)-Octadecenoic Acid => 9E-Octadecenoic Acid + AMP + Diphosphate | cytoplasm | - | Acsl6 | -
Long-Chain-Fatty-Acid Coenzyme A Ligase | ATP + CoA + (9E)-Octadecenoic Acid => 9E-Octadecenoic Acid + AMP + Diphosphate | cytoplasm | - | Acsl5 | -
Long-Chain-Fatty-Acid Coenzyme A Ligase | 7Z-Octadecenoic Acid + ATP + CoA => 13Z-Octadecenoyl Coenzyme A + AMP + Diphosphate | cytoplasm | - | Acsl4 | -
Long-Chain-Fatty-Acid Coenzyme A Ligase | 7Z-Octadecenoic Acid + ATP + CoA => 13Z-Octadecenoyl Coenzyme A + AMP + Diphosphate | cytoplasm | - | Acsbg1 | -
Long-Chain-Fatty-Acid Coenzyme A Ligase | 7Z-Octadecenoic Acid + ATP + CoA => 13Z-Octadecenoyl Coenzyme A + AMP + Diphosphate | cytoplasm | - | Acsl3 | -
Long-Chain-Fatty-Acid Coenzyme A Ligase | 7Z-Octadecenoic Acid + ATP + CoA => 13Z-Octadecenoyl Coenzyme A + AMP + Diphosphate | cytoplasm | - | Acsbg2 | -
Long-Chain-Fatty-Acid Coenzyme A Ligase | 7Z-Octadecenoic Acid + ATP + CoA => 13Z-Octadecenoyl Coenzyme A + AMP + Diphosphate | cytoplasm | - | Slc27a2 | -
Long-Chain-Fatty-Acid Coenzyme A Ligase | 7Z-Octadecenoic Acid + ATP + CoA => 13Z-Octadecenoyl Coenzyme A + AMP + Diphosphate | cytoplasm | - | Acsl1 | -
Long-Chain-Fatty-Acid Coenzyme A Ligase | 7Z-Octadecenoic Acid + ATP + CoA => 13Z-Octadecenoyl Coenzyme A + AMP + Diphosphate | cytoplasm | - | Acsl6 | -
Long-Chain-Fatty-Acid Coenzyme A Ligase | 7Z-Octadecenoic Acid + ATP + CoA => 13Z-Octadecenoyl Coenzyme A + AMP + Diphosphate | cytoplasm | - | Acsl5 | -
Long-Chain-Fatty-Acid Coenzyme A Ligase | Nonadecanoic Acid + ATP + CoA => Nonadecanoyl Coenzyme A + AMP + Diphosphate | cytoplasm | - | Acsl4 | -
Very-Long-Chain 3-Oxoacyl Coenzyme A Synthase | Nonadecanoyl Coenzyme A + H+ + Malonyl Coenzyme A => 3-Oxoheneicosanoyl Coenzyme A + CO2 + CoA | cytoplasm | - | Elovl5 | -
Very-Long-Chain 3-Oxoacyl Coenzyme A Reductase | 3-Oxoheneicosanoyl Coenzyme A + H+ + NADPH => 3-Hydroxyheneicosanoyl Coenzyme A + NADP+ | cytoplasm | - | Hsd17b12 | -
Very-Long-Chain (3R)-3-Hydroxyacyl Coenzyme A Dehydratase | 3-Hydroxyheneicosanoyl Coenzyme A => (2E)-Heneicosenoyl Coenzyme A + H2O | cytoplasm | - | Hacd3 | -
Very-Long-Chain Enoyl Coenzyme A Reductase | (2E)-Heneicosenoyl Coenzyme A + H+ + NADPH => Heneicosanoyl Coenzyme A + NADP+ | cytoplasm | - | Tecr | -
Very-Long-Chain 3-Oxoacyl Coenzyme A Synthase | Heneicosanoyl Coenzyme A + H+ + Malonyl Coenzyme A => 3-Oxotricosanoyl Coenzyme A + CO2 + CoA | cytoplasm | - | Elovl5 | -
Very-Long-Chain 3-Oxoacyl Coenzyme A Reductase | 3-Oxotricosanoyl Coenzyme A + H+ + NADPH => 3-Hydroxytricosanoyl Coenzyme A + NADP+ | cytoplasm | - | Hsd17b12 | -
Very-Long-Chain (3R)-3-Hydroxyacyl Coenzyme A Dehydratase | 3-Hydroxytricosanoyl Coenzyme A => (2E)-Tricosenoyl Coenzyme A + H2O | cytoplasm | - | Hacd3 | -
Very-Long-Chain Enoyl Coenzyme A Reductase | (2E)-Tricosenoyl Coenzyme A + H+ + NADPH => Tricosanoyl Coenzyme A + NADP+ | cytoplasm | - | Tecr | -
Very-Long-Chain (3R)-3-Hydroxyacyl Coenzyme A Dehydratase | 3-Hydroxytricosanoyl Coenzyme A => (2E)-Tricosenoyl Coenzyme A + H2O | cytoplasm | - | Higd2a | -
Very-Long-Chain (3R)-3-Hydroxyacyl Coenzyme A Dehydratase | 3-Hydroxytricosanoyl Coenzyme A => (2E)-Tricosenoyl Coenzyme A + H2O | cytoplasm | - | Hacd1 | -
Very-Long-Chain (3R)-3-Hydroxyacyl Coenzyme A Dehydratase | 3-Hydroxytricosanoyl Coenzyme A => (2E)-Tricosenoyl Coenzyme A + H2O | cytoplasm | - | Hacd4 | -
Very-Long-Chain (3R)-3-Hydroxyacyl Coenzyme A Dehydratase | 3-Hydroxytricosanoyl Coenzyme A => (2E)-Tricosenoyl Coenzyme A + H2O | cytoplasm | - | Hacd2 | -
Very-Long-Chain 3-Oxoacyl Coenzyme A Synthase | Heneicosanoyl Coenzyme A + H+ + Malonyl Coenzyme A => 3-Oxotricosanoyl Coenzyme A + CO2 + CoA | cytoplasm | - | Elovl1 | -

Subsystem: Fatty acid synthesis